AGORA 1.03 Helicobacter cinaedi CCUG 18818: Tetrahydrobiopterin metabolism
Organism: Helicobacter cinaedi CCUG 18818
3 reactions and 3 genes.

- 6,7-dihydrobiopterin + H+ + NADH → NAD+ + 5,6,7,8-tetrahydrobiopterin in the cytosol. 6, 7-Dihydropteridine Reductase (EC 1.5.1.34), encoded by 537971.5.peg.1261 or 537971.5.peg.1609.
- GTP + H2O → 7,8-dihydroneopterin 3-triphosphate(4-) + Formate + H+ in the cytosol. GTP Cyclohydrolase I (EC 3.5.4.16), encoded by 537971.5.peg.1316.
- 6,7-dihydrobiopterin + H+ + NADPH → NADP+ + 5,6,7,8-tetrahydrobiopterin in the cytosol. NADPH:6, 7-Dihydropteridine Oxidoreductase Ec:1.5.1.34, encoded by 537971.5.peg.1261 or 537971.5.peg.1609.

Genes: 537971.5.peg.1261, 537971.5.peg.1609, 537971.5.peg.1316